Pathway: Metabolic pathways - Cupriavidus nantongensis (part 2 of 9)
KEGG pathway cnan01100
Organism: Cupriavidus nantongensis (Prokaryotes > Bacteria > Betaproteobacteria > Cupriavidus)
Genes are placed on KEGG's reference pathway by orthology. The organism may not use every step.

Catechol meta-cleavage, catechol => acetyl-CoA / 4-methylcatechol => propanoyl-CoA (module M00569, complete in this genome):
12. 2-Hydroxy-cis-hex-2,4-dienoate <=> 4-Hydroxy-2-oxohexanoic acid. 2-Hydroxy-cis-hex-2,4-dienoate + H2O <=> 4-Hydroxy-2-oxohexanoic acid (R05864, EC 4.2.1.132). Catalysed by 2-oxopent-4-enoate/cis-2-oxohex-4-enoate hydratase: A2G96_22770.
13. 4-Hydroxy-2-oxohexanoic acid <=> Pyruvate + Propanal. Reaction R05298. No gene is listed for this step.
14. Propanal <=> Propanoyl-CoA. Reaction R09097. No gene is listed for this step.

Valine/isoleucine biosynthesis, pyruvate => valine / 2-oxobutanoate => isoleucine (module M00019, complete in this genome):
1. Pyruvate <=> (S)-2-Acetolactate. (S)-2-Acetolactate + CO2 <=> 2 Pyruvate (R00226, EC 2.2.1.6). Catalysed by acetolactate synthase I/II/III large subunit: A2G96_06185, A2G96_14620, A2G96_22960, A2G96_23640; acetolactate synthase I/III small subunit: A2G96_06190.
2. (S)-2-Acetolactate <=> 3-Hydroxy-3-methyl-2-oxobutanoic acid (R05071, EC 1.1.1.86). Catalysed by ketol-acid reductoisomerase: A2G96_06195.
3. 3-Hydroxy-3-methyl-2-oxobutanoic acid => (R)-2,3-Dihydroxy-3-methylbutanoate. (R)-2,3-Dihydroxy-3-methylbutanoate + NADP+ <=> 3-Hydroxy-3-methyl-2-oxobutanoic acid + NADPH + H+ (R04440, EC 1.1.1.86). Catalysed by ketol-acid reductoisomerase: A2G96_06195.
  Alternative to steps 2-3: (S)-2-Acetolactate => (R)-2,3-Dihydroxy-3-methylbutanoate. (R)-2,3-Dihydroxy-3-methylbutanoate + NADP+ <=> (S)-2-Acetolactate + NADPH + H+ (R04439, EC 1.1.1.86). Catalysed by ketol-acid reductoisomerase: A2G96_06195.
4. (R)-2,3-Dihydroxy-3-methylbutanoate <=> 3-Methyl-2-oxobutanoic acid. (R)-2,3-Dihydroxy-3-methylbutanoate <=> 3-Methyl-2-oxobutanoic acid + H2O (R04441, EC 4.2.1.9). Catalysed by dihydroxy-acid dehydratase: A2G96_18665, A2G96_22405.
5. 3-Methyl-2-oxobutanoic acid <=> L-Valine. L-Valine + 2-Oxoglutarate <=> 3-Methyl-2-oxobutanoic acid + L-Glutamate (R01214, EC 2.6.1.42). Catalysed by branched-chain amino acid aminotransferase: A2G96_03965, A2G96_10570.
6. New starting compound: 2-Oxobutanoate <=> (S)-2-Aceto-2-hydroxybutanoate. Pyruvate + 2-Oxobutanoate <=> (S)-2-Aceto-2-hydroxybutanoate + CO2 (R08648, EC 2.2.1.6). Catalysed by acetolactate synthase I/II/III large subunit: A2G96_06185, A2G96_14620, A2G96_22960, A2G96_23640; acetolactate synthase I/III small subunit: A2G96_06190.
7. (S)-2-Aceto-2-hydroxybutanoate <=> (R)-3-Hydroxy-3-methyl-2-oxopentanoate (R05069, EC 1.1.1.86). Catalysed by ketol-acid reductoisomerase: A2G96_06195.
8. (R)-3-Hydroxy-3-methyl-2-oxopentanoate => (R)-2,3-Dihydroxy-3-methylpentanoate. (R)-2,3-Dihydroxy-3-methylpentanoate + NADP+ <=> (R)-3-Hydroxy-3-methyl-2-oxopentanoate + NADPH + H+ (R05068, EC 1.1.1.86). Catalysed by ketol-acid reductoisomerase: A2G96_06195.
9. (R)-2,3-Dihydroxy-3-methylpentanoate <=> (S)-3-Methyl-2-oxopentanoic acid. (R)-2,3-Dihydroxy-3-methylpentanoate <=> (S)-3-Methyl-2-oxopentanoic acid + H2O (R05070, EC 4.2.1.9). Catalysed by dihydroxy-acid dehydratase: A2G96_18665, A2G96_22405.
10. (S)-3-Methyl-2-oxopentanoic acid <=> L-Isoleucine. L-Isoleucine + 2-Oxoglutarate <=> (S)-3-Methyl-2-oxopentanoic acid + L-Glutamate (R02199, EC 2.6.1.42). Catalysed by branched-chain amino acid aminotransferase: A2G96_03965, A2G96_10570.

Heme biosynthesis, plants and bacteria, glutamate => heme (module M00121, complete in this genome):
1. L-Glutamate <=> L-Glutamyl-tRNA(Glu). tRNA(Glu) + L-Glutamate + ATP <=> L-Glutamyl-tRNA(Glu) + Diphosphate + AMP (R05578, EC 6.1.1.17). Catalysed by glutamyl-tRNA synthetase: A2G96_15480.
2. L-Glutamyl-tRNA(Glu) <=> (S)-4-Amino-5-oxopentanoate. L-Glutamyl-tRNA(Glu) + NADPH + H+ <=> (S)-4-Amino-5-oxopentanoate + tRNA(Glu) + NADP+ (R04109, EC 1.2.1.70). Catalysed by glutamyl-tRNA reductase: A2G96_20515.
3. (S)-4-Amino-5-oxopentanoate <=> 5-Aminolevulinate. 5-Aminolevulinate <=> (S)-4-Amino-5-oxopentanoate (R02272, EC 5.4.3.8). Catalysed by glutamate-1-semialdehyde 2,1-aminomutase: A2G96_04800.
4. 5-Aminolevulinate <=> Porphobilinogen. 2 5-Aminolevulinate <=> Porphobilinogen + 2 H2O (R00036, EC 4.2.1.24). Catalysed by porphobilinogen synthase: A2G96_21105.
5. Porphobilinogen <=> Hydroxymethylbilane. 4 Porphobilinogen + H2O <=> Hydroxymethylbilane + 4 Ammonia (R00084, EC 2.5.1.61). Catalysed by hydroxymethylbilane synthase: A2G96_18325.
6. Hydroxymethylbilane <=> Uroporphyrinogen III. Hydroxymethylbilane <=> Uroporphyrinogen III + H2O (R03165, EC 4.2.1.75). Catalysed by uroporphyrinogen III methyltransferase / synthase: A2G96_18320.
7. Uroporphyrinogen III <=> Coproporphyrinogen III. Uroporphyrinogen III <=> Coproporphyrinogen III + 4 CO2 (R03197, EC 4.1.1.37). Catalysed by uroporphyrinogen decarboxylase: A2G96_00585.
8. Coproporphyrinogen III <=> Protoporphyrinogen IX. Coproporphyrinogen III + Oxygen <=> Protoporphyrinogen IX + 2 CO2 + 2 H2O (R03220, EC 1.3.3.3). Catalysed by coproporphyrinogen III oxidase: A2G96_05320. Alternatively: Coproporphyrinogen III + 2 S-Adenosyl-L-methionine <=> Protoporphyrinogen IX + 2 CO2 + 2 L-Methionine + 2 5'-Deoxyadenosine (R06895, EC 1.3.98.3). Catalysed by oxygen-independent coproporphyrinogen III oxidase: A2G96_00500.
9. Protoporphyrinogen IX <=> Protoporphyrin. Protoporphyrinogen IX + 3 Acceptor <=> Protoporphyrin + 3 Reduced acceptor (R12605, EC 1.3.99.-). Catalysed by protoporphyrinogen IX oxidase: A2G96_19535.
10. Protoporphyrin <=> Heme. Protoporphyrin + Fe2+ <=> Heme + 2 H+ (R00310, EC 4.98.1.1). Catalysed by protoporphyrin/coproporphyrin ferrochelatase: A2G96_06695.

Gluconeogenesis, oxaloacetate => fructose-6P (module M00003, complete in this genome):
1. Oxaloacetate <=> Phosphoenolpyruvate. GTP + Oxaloacetate <=> GDP + Phosphoenolpyruvate + CO2 (R00431, EC 4.1.1.32). Catalysed by phosphoenolpyruvate carboxykinase (GTP): A2G96_00980. Alternatively: ITP + Oxaloacetate <=> IDP + Phosphoenolpyruvate + CO2 (R00726, EC 4.1.1.32). Catalysed by phosphoenolpyruvate carboxykinase (GTP): A2G96_00980.
2. Phosphoenolpyruvate <=> 2-Phospho-D-glycerate. 2-Phospho-D-glycerate <=> Phosphoenolpyruvate + H2O (R00658, EC 4.2.1.11). Catalysed by enolase 1/2/3: eno (A2G96_06960).
3. 2-Phospho-D-glycerate <=> 3-Phospho-D-glycerate (R01518, EC 5.4.2.11). Catalysed by 2,3-bisphosphoglycerate-dependent phosphoglycerate mutase: gpmA (A2G96_02795); 2,3-bisphosphoglycerate-dependent phosphoglycerate mutase: A2G96_03635.
4. 3-Phospho-D-glycerate <=> 3-Phospho-D-glyceroyl phosphate. ATP + 3-Phospho-D-glycerate <=> ADP + 3-Phospho-D-glyceroyl phosphate (R01512, EC 2.7.2.3). Catalysed by phosphoglycerate kinase: A2G96_03990.
5. 3-Phospho-D-glyceroyl phosphate <=> D-Glyceraldehyde 3-phosphate. D-Glyceraldehyde 3-phosphate + Orthophosphate + NAD+ <=> 3-Phospho-D-glyceroyl phosphate + NADH + H+ (R01061, EC 1.2.1.12, 1.2.1.59). Catalysed by glyceraldehyde 3-phosphate dehydrogenase (phosphorylating): A2G96_19580; glyceraldehyde-3-phosphate dehydrogenase (NAD(P)+) (phosphorylating): A2G96_08800. Alternatively: D-Glyceraldehyde 3-phosphate + Orthophosphate + NADP+ <=> 3-Phospho-D-glyceroyl phosphate + NADPH + H+ (R01063, EC 1.2.1.59). Catalysed by glyceraldehyde-3-phosphate dehydrogenase (NAD(P)+) (phosphorylating): A2G96_08800.
6. D-Glyceraldehyde 3-phosphate <=> Glycerone phosphate (R01015, EC 5.3.1.1). Catalysed by triosephosphate isomerase (TIM): A2G96_06245.
7. Glycerone phosphate + D-Glyceraldehyde 3-phosphate <=> D-Fructose 1,6-bisphosphate. D-Fructose 1,6-bisphosphate <=> Glycerone phosphate + D-Glyceraldehyde 3-phosphate (R01068, EC 4.1.2.13). Catalysed by fructose-bisphosphate aldolase, class I: A2G96_22400; fructose-bisphosphate aldolase, class II: A2G96_04000.
8. D-Fructose 1,6-bisphosphate <=> D-Fructose 6-phosphate. D-Fructose 1,6-bisphosphate + H2O <=> D-Fructose 6-phosphate + Orthophosphate (R00762, EC 3.1.3.11). Catalysed by fructose-1,6-bisphosphatase I: A2G96_05995.

Lysine biosynthesis, succinyl-DAP pathway, aspartate => lysine (module M00016, complete in this genome):
1. L-Aspartate <=> 4-Phospho-L-aspartate. ATP + L-Aspartate <=> ADP + 4-Phospho-L-aspartate (R00480, EC 2.7.2.4). Catalysed by aspartate kinase: A2G96_07140.
2. 4-Phospho-L-aspartate <=> L-Aspartate 4-semialdehyde. L-Aspartate 4-semialdehyde + Orthophosphate + NADP+ <=> 4-Phospho-L-aspartate + NADPH + H+ (R02291, EC 1.2.1.11). Catalysed by aspartate-semialdehyde dehydrogenase: A2G96_16325.
3. L-Aspartate 4-semialdehyde <=> (2S,4S)-4-Hydroxy-2,3,4,5-tetrahydrodipicolinate. L-Aspartate 4-semialdehyde + Pyruvate <=> (2S,4S)-4-Hydroxy-2,3,4,5-tetrahydrodipicolinate + H2O (R10147, EC 4.3.3.7). Catalysed by 4-hydroxy-tetrahydrodipicolinate synthase: A2G96_07035.
4. (2S,4S)-4-Hydroxy-2,3,4,5-tetrahydrodipicolinate <=> 2,3,4,5-Tetrahydrodipicolinate. 2,3,4,5-Tetrahydrodipicolinate + NAD+ + H2O <=> (2S,4S)-4-Hydroxy-2,3,4,5-tetrahydrodipicolinate + NADH + H+ (R04198, EC 1.17.1.8). Catalysed by 4-hydroxy-tetrahydrodipicolinate reductase: A2G96_19560, A2G96_20565. Alternatively: 2,3,4,5-Tetrahydrodipicolinate + NADP+ + H2O <=> (2S,4S)-4-Hydroxy-2,3,4,5-tetrahydrodipicolinate + NADPH + H+ (R04199, EC 1.17.1.8). Catalysed by 4-hydroxy-tetrahydrodipicolinate reductase: A2G96_19560, A2G96_20565.
5. 2,3,4,5-Tetrahydrodipicolinate <=> N-Succinyl-2-L-amino-6-oxoheptanedioate. Succinyl-CoA + 2,3,4,5-Tetrahydrodipicolinate + H2O <=> CoA + N-Succinyl-2-L-amino-6-oxoheptanedioate (R04365, EC 2.3.1.117). Catalysed by 2,3,4,5-tetrahydropyridine-2,6-dicarboxylate N-succinyltransferase: A2G96_14015.
6. N-Succinyl-2-L-amino-6-oxoheptanedioate <=> N-Succinyl-LL-2,6-diaminoheptanedioate. N-Succinyl-LL-2,6-diaminoheptanedioate + 2-Oxoglutarate <=> N-Succinyl-2-L-amino-6-oxoheptanedioate + L-Glutamate (R04475, EC 2.6.1.17). Catalysed by acetylornithine/N-succinyldiaminopimelate aminotransferase: argD (A2G96_18975); N-succinyldiaminopimelate aminotransferase: A2G96_14010.
7. N-Succinyl-LL-2,6-diaminoheptanedioate <=> LL-2,6-Diaminoheptanedioate. N-Succinyl-LL-2,6-diaminoheptanedioate + H2O <=> Succinate + LL-2,6-Diaminoheptanedioate (R02734, EC 3.5.1.18). Catalysed by succinyl-diaminopimelate desuccinylase: A2G96_14030.
8. LL-2,6-Diaminoheptanedioate <=> meso-2,6-Diaminoheptanedioate (R02735, EC 5.1.1.7). Catalysed by diaminopimelate epimerase: A2G96_02220.
9. meso-2,6-Diaminoheptanedioate <=> L-Lysine. meso-2,6-Diaminoheptanedioate <=> L-Lysine + CO2 (R00451, EC 4.1.1.20). Catalysed by diaminopimelate decarboxylase: A2G96_12515, A2G96_21055, A2G96_26100.

Cobalamin biosynthesis, cobyrinate a,c-diamide => cobalamin (module M00122, complete in this genome):
1. Cob(II)yrinate a,c diamide <=> Adenosyl cobyrinate a,c diamide. 2 ATP + 2 Cob(II)yrinate a,c diamide + [Reduced NADPH---hemoprotein reductase] <=> 2 Triphosphate + 2 Adenosyl cobyrinate a,c diamide + [Oxidized NADPH---hemoprotein reductase] (R12184, EC 2.5.1.17). Catalysed by cob(I)alamin adenosyltransferase: A2G96_19310; cob(I)alamin adenosyltransferase: A2G96_18575.
2. Adenosyl cobyrinate a,c diamide <=> Adenosyl cobyrinate hexaamide. Adenosyl cobyrinate a,c diamide + 4 L-Glutamine + 4 ATP + 4 H2O <=> Adenosyl cobyrinate hexaamide + 4 L-Glutamate + 4 Orthophosphate + 4 ADP (R05225, EC 6.3.5.10). Catalysed by adenosylcobyric acid synthase: A2G96_18535.
3. Adenosyl cobyrinate hexaamide <=> Adenosyl cobinamide. ATP + Adenosyl cobyrinate hexaamide + (R)-1-Aminopropan-2-ol <=> ADP + Orthophosphate + Adenosyl cobinamide (R07302, EC 6.3.1.10). Catalysed by cobalamin biosynthesis protein CobC: A2G96_18550; adenosylcobinamide-phosphate synthase: A2G96_17200, A2G96_18545.
4. Adenosyl cobinamide <=> Adenosyl cobinamide phosphate. Adenosyl cobinamide + ATP <=> Adenosyl cobinamide phosphate + ADP (R05221, EC 2.7.1.156). Catalysed by adenosylcobinamide kinase / adenosylcobinamide-phosphate guanylyltransferase: A2G96_18540. Alternatively: Adenosyl cobinamide + GTP <=> Adenosyl cobinamide phosphate + GDP (R06558, EC 2.7.1.156). Catalysed by adenosylcobinamide kinase / adenosylcobinamide-phosphate guanylyltransferase: A2G96_18540.
  Alternative to steps 3-4: Adenosyl cobyrinate hexaamide <=> Adenosyl cobinamide phosphate. Adenosyl cobyrinate hexaamide + D-1-Aminopropan-2-ol O-phosphate + ATP <=> Adenosyl cobinamide phosphate + ADP + Orthophosphate (R06529, EC 6.3.1.10). Catalysed by cobalamin biosynthesis protein CobC: A2G96_18550; adenosylcobinamide-phosphate synthase: A2G96_17200, A2G96_18545.
5. Adenosyl cobinamide phosphate <=> Adenosine-GDP-cobinamide. Adenosyl cobinamide phosphate + GTP <=> Adenosine-GDP-cobinamide + Diphosphate (R05222, EC 2.7.7.62). Catalysed by adenosylcobinamide kinase / adenosylcobinamide-phosphate guanylyltransferase: A2G96_18540.
6. New starting compound: Dimethylbenzimidazole <=> N1-(5-Phospho-alpha-D-ribosyl)-5,6-dimethylbenzimidazole. Nicotinate D-ribonucleotide + Dimethylbenzimidazole <=> Nicotinate + N1-(5-Phospho-alpha-D-ribosyl)-5,6-dimethylbenzimidazole + H+ (R04148, EC 2.4.2.21). Catalysed by nicotinate-nucleotide--dimethylbenzimidazole phosphoribosyltransferase: A2G96_18570.
7. N1-(5-Phospho-alpha-D-ribosyl)-5,6-dimethylbenzimidazole <=> alpha-Ribazole. N1-(5-Phospho-alpha-D-ribosyl)-5,6-dimethylbenzimidazole + H2O <=> alpha-Ribazole + Orthophosphate (R04594, EC 3.1.3.73). Catalysed by alpha-ribazole phosphatase: A2G96_18560.
8. Adenosine-GDP-cobinamide + alpha-Ribazole <=> Cobamide coenzyme. Cobamide coenzyme + GMP <=> Adenosine-GDP-cobinamide + alpha-Ribazole (R05223, EC 2.7.8.26). Catalysed by adenosylcobinamide-GDP ribazoletransferase: A2G96_18565.

Histidine biosynthesis, PRPP => histidine (module M00026, complete in this genome):
1. 5-Phospho-alpha-D-ribose 1-diphosphate <=> 1-(5-Phospho-D-ribosyl)-ATP. 1-(5-Phospho-D-ribosyl)-ATP + Diphosphate <=> ATP + 5-Phospho-alpha-D-ribose 1-diphosphate (R01071, EC 2.4.2.17). Catalysed by ATP phosphoribosyltransferase: hisG (A2G96_20925); ATP phosphoribosyltransferase regulatory subunit: hisZ (A2G96_15215).
2. 1-(5-Phospho-D-ribosyl)-ATP <=> Phosphoribosyl-AMP. 1-(5-Phospho-D-ribosyl)-ATP + H2O <=> Phosphoribosyl-AMP + Diphosphate (R04035, EC 3.6.1.31). Catalysed by phosphoribosyl-ATP pyrophosphohydrolase: A2G96_20880.
3. Phosphoribosyl-AMP <=> 5-(5-Phospho-D-ribosylaminoformimino)-1-(5-phosphoribosyl)-imidazole-4-carboxamide. Phosphoribosyl-AMP + H2O <=> 5-(5-Phospho-D-ribosylaminoformimino)-1-(5-phosphoribosyl)-imidazole-4-carboxamide (R04037, EC 3.5.4.19). Catalysed by phosphoribosyl-AMP cyclohydrolase: A2G96_20885.
4. 5-(5-Phospho-D-ribosylaminoformimino)-1-(5-phosphoribosyl)-imidazole-4-carboxamide <=> N-(5'-Phospho-D-1'-ribulosylformimino)-5-amino-1-(5''-phospho-D-ribosyl)-4-imidazolecarboxamide (R04640, EC 5.3.1.16). Catalysed by phosphoribosylformimino-5-aminoimidazole carboxamide ribotide isomerase: A2G96_20895.
5. N-(5'-Phospho-D-1'-ribulosylformimino)-5-amino-1-(5''-phospho-D-ribosyl)-4-imidazolecarboxamide <=> D-erythro-1-(Imidazol-4-yl)glycerol 3-phosphate. N-(5'-Phospho-D-1'-ribulosylformimino)-5-amino-1-(5''-phospho-D-ribosyl)-4-imidazolecarboxamide + L-Glutamine <=> D-erythro-1-(Imidazol-4-yl)glycerol 3-phosphate + 1-(5'-Phosphoribosyl)-5-amino-4-imidazolecarboxamide + L-Glutamate (R04558, EC 4.3.2.10). Catalysed by imidazole glycerol-phosphate synthase subunit HisF: A2G96_20890; imidazole glycerol-phosphate synthase subunit HisH: hisH (A2G96_20900).
6. D-erythro-1-(Imidazol-4-yl)glycerol 3-phosphate <=> 3-(Imidazol-4-yl)-2-oxopropyl phosphate. D-erythro-1-(Imidazol-4-yl)glycerol 3-phosphate <=> 3-(Imidazol-4-yl)-2-oxopropyl phosphate + H2O (R03457, EC 4.2.1.19). Catalysed by imidazoleglycerol-phosphate dehydratase: A2G96_20910.
7. 3-(Imidazol-4-yl)-2-oxopropyl phosphate <=> L-Histidinol phosphate. L-Histidinol phosphate + 2-Oxoglutarate <=> 3-(Imidazol-4-yl)-2-oxopropyl phosphate + L-Glutamate (R03243, EC 2.6.1.9). Catalysed by histidinol-phosphate aminotransferase: A2G96_05070, A2G96_19935, A2G96_20915.
8. L-Histidinol phosphate <=> L-Histidinol. Reaction R03013. No gene is listed for this step.
9. L-Histidinol <=> L-Histidinal. L-Histidinol + NAD+ <=> L-Histidinal + NADH + H+ (R03012, EC 1.1.1.23). Catalysed by histidinol dehydrogenase: A2G96_20920.
10. L-Histidinal <=> L-Histidine. L-Histidinal + H2O + NAD+ <=> L-Histidine + NADH + H+ (R01163, EC 1.1.1.23). Catalysed by histidinol dehydrogenase: A2G96_20920.

Leucine degradation, leucine => acetoacetate + acetyl-CoA (module M00036, complete in this genome):
1. L-Leucine <=> 4-Methyl-2-oxopentanoate. L-Leucine + 2-Oxoglutarate <=> 4-Methyl-2-oxopentanoate + L-Glutamate (R01090, EC 2.6.1.42). Catalysed by branched-chain amino acid aminotransferase: A2G96_03965, A2G96_10570.
2. 4-Methyl-2-oxopentanoate + Enzyme N6-(lipoyl)lysine => [Dihydrolipoyllysine-residue (2-methylpropanoyl)transferase] S-(3-methylbutanoyl)dihydrolipoyllysine. 4-Methyl-2-oxopentanoate + Thiamin diphosphate <=> 3-Methyl-1-hydroxybutyl-ThPP + CO2 (R07601, EC 1.2.4.4). Catalysed by 2-oxoisovalerate dehydrogenase E1 component subunit alpha: A2G96_29365; 2-oxoisovalerate dehydrogenase E1 component subunit beta: A2G96_29370. Then: 3-Methyl-1-hydroxybutyl-ThPP + Enzyme N6-(lipoyl)lysine <=> [Dihydrolipoyllysine-residue (2-methylpropanoyl)transferase] S-(3-methylbutanoyl)dihydrolipoyllysine + Thiamin diphosphate (R07602, EC 1.2.4.4). Catalysed by 2-oxoisovalerate dehydrogenase E1 component subunit alpha: A2G96_29365; 2-oxoisovalerate dehydrogenase E1 component subunit beta: A2G96_29370.
3. [Dihydrolipoyllysine-residue (2-methylpropanoyl)transferase] S-(3-methylbutanoyl)dihydrolipoyllysine <=> 3-Methylbutanoyl-CoA + Enzyme N6-(dihydrolipoyl)lysine. 3-Methylbutanoyl-CoA + Enzyme N6-(dihydrolipoyl)lysine <=> CoA + [Dihydrolipoyllysine-residue (2-methylpropanoyl)transferase] S-(3-methylbutanoyl)dihydrolipoyllysine (R04097, EC 2.3.1.168). Catalysed by 2-oxoisovalerate dehydrogenase E2 component (dihydrolipoyl transacylase): A2G96_29375.
4. Enzyme N6-(dihydrolipoyl)lysine <=> Enzyme N6-(lipoyl)lysine. Reaction R07618 (A2G96_07565, A2G96_15055, A2G96_16645, A2G96_27265), as in step 6 of module M00009.
5. From the product of step 3: 3-Methylbutanoyl-CoA <=> 3-Methylcrotonyl-CoA. 3-Methylbutanoyl-CoA + FAD <=> 3-Methylcrotonyl-CoA + FADH2 (R04095, EC 1.3.8.4, 1.3.8.7). Catalysed by acyl-CoA dehydrogenase: A2G96_02410, A2G96_06470, A2G96_15675, A2G96_16200, A2G96_16640, A2G96_23465, A2G96_24910; isovaleryl-CoA dehydrogenase: A2G96_01915.
6. 3-Methylcrotonyl-CoA <=> 3-Methylglutaconyl-CoA. ATP + 3-Methylcrotonyl-CoA + HCO3- <=> ADP + Orthophosphate + 3-Methylglutaconyl-CoA (R04138, EC 6.4.1.4). Catalysed by 3-methylcrotonyl-CoA carboxylase alpha subunit: A2G96_02000, A2G96_11190; 3-methylcrotonyl-CoA carboxylase beta subunit: A2G96_01965, A2G96_11185.
7. 3-Methylglutaconyl-CoA <=> (S)-3-Hydroxy-3-methylglutaryl-CoA. (S)-3-Hydroxy-3-methylglutaryl-CoA <=> 3-Methylglutaconyl-CoA + H2O (R02085, EC 4.2.1.18). Catalysed by methylglutaconyl-CoA hydratase: A2G96_01975.
8. (S)-3-Hydroxy-3-methylglutaryl-CoA <=> Acetoacetate. (S)-3-Hydroxy-3-methylglutaryl-CoA <=> Acetyl-CoA + Acetoacetate (R01360, EC 4.1.3.4). Catalysed by hydroxymethylglutaryl-CoA lyase: A2G96_02015, A2G96_15365, A2G96_22120, A2G96_30710.

Deoxyribonucleotide biosynthesis, ADP/GDP/CDP/UDP => dATP/dGTP/dCTP/dUTP (module M00053, complete in this genome):
1. ADP <=> dADP. dADP + Thioredoxin disulfide + H2O <=> Thioredoxin + ADP (R02017, EC 1.17.4.1). Catalysed by ribonucleoside-diphosphate reductase alpha chain: A2G96_15395, A2G96_19960; ribonucleoside-diphosphate reductase beta chain: A2G96_19950.
2. dADP <=> dATP. ATP + dADP <=> ADP + dATP (R01137, EC 2.7.4.6). Catalysed by nucleoside-diphosphate kinase: A2G96_15280.
3. New starting compound: GDP <=> dGDP. dGDP + Thioredoxin disulfide + H2O <=> GDP + Thioredoxin (R02019, EC 1.17.4.1). Catalysed by ribonucleoside-diphosphate reductase alpha chain: A2G96_15395, A2G96_19960; ribonucleoside-diphosphate reductase beta chain: A2G96_19950.
4. dGDP <=> dGTP. ATP + dGDP <=> ADP + dGTP (R01857, EC 2.7.4.6). Catalysed by nucleoside-diphosphate kinase: A2G96_15280.
5. New starting compound: CDP <=> dCDP. dCDP + Thioredoxin disulfide + H2O <=> Thioredoxin + CDP (R02024, EC 1.17.4.1). Catalysed by ribonucleoside-diphosphate reductase alpha chain: A2G96_15395, A2G96_19960; ribonucleoside-diphosphate reductase beta chain: A2G96_19950.
6. dCDP <=> dCTP. ATP + dCDP <=> ADP + dCTP (R02326, EC 2.7.4.6). Catalysed by nucleoside-diphosphate kinase: A2G96_15280.
7. New starting compound: UDP <=> dUDP. dUDP + Thioredoxin disulfide + H2O <=> Thioredoxin + UDP (R02018, EC 1.17.4.1). Catalysed by ribonucleoside-diphosphate reductase alpha chain: A2G96_15395, A2G96_19960; ribonucleoside-diphosphate reductase beta chain: A2G96_19950.
8. dUDP <=> dUTP. ATP + dUDP <=> ADP + dUTP (R02331, EC 2.7.4.6). Catalysed by nucleoside-diphosphate kinase: A2G96_15280.

Ubiquinone biosynthesis, O2-independent, prokaryotes, chorismate (+ polyprenyl-PP) => ubiquinol (module M00989, complete in this genome):
1. Chorismate <=> 4-Hydroxybenzoate. 4-Hydroxybenzoate + Pyruvate <=> Chorismate (R01302, EC 4.1.3.40). Catalysed by chorismate lyase: A2G96_19675.
2. 4-Hydroxybenzoate + all-trans-Polyprenyl diphosphate <=> 4-Hydroxy-3-polyprenylbenzoate. all-trans-Polyprenyl diphosphate + 4-Hydroxybenzoate <=> 4-Hydroxy-3-polyprenylbenzoate + Diphosphate (R05000, EC 2.5.1.39). Catalysed by 4-hydroxybenzoate polyprenyltransferase: A2G96_19395.
3. 4-Hydroxy-3-polyprenylbenzoate <=> 2-Polyprenylphenol. 2-Polyprenylphenol + CO2 <=> 4-Hydroxy-3-polyprenylbenzoate (R04985, EC 4.1.1.98). Catalysed by 4-hydroxy-3-polyprenylbenzoate decarboxylase: A2G96_18110; flavin prenyltransferase: A2G96_20540.
4. 2-Polyprenylphenol <=> 2-Polyprenyl-6-hydroxyphenol. 2-Polyprenylphenol + Prephenate + Acceptor <=> 2-Polyprenyl-6-hydroxyphenol + Phenylpyruvate + CO2 + Reduced acceptor (R13439, EC 1.97.1.15). Catalysed by 2-(all-trans-polyprenyl)phenol 6-hydroxylase (prephenate) UbiU: A2G96_29750; 2-(all-trans-polyprenyl)phenol 6-hydroxylase (prephenate) UbiV: A2G96_29745.
5. 2-Polyprenyl-6-hydroxyphenol <=> 2-Polyprenyl-6-methoxyphenol. 2-Polyprenyl-6-hydroxyphenol + S-Adenosyl-L-methionine <=> 2-Polyprenyl-6-methoxyphenol + S-Adenosyl-L-homocysteine (R08769, EC 2.1.1.222). Catalysed by 2-polyprenyl-6-hydroxyphenyl methylase / 3-demethylubiquinone-9 3-methyltransferase: A2G96_05040.
6. 2-Polyprenyl-6-methoxyphenol <=> 2-Methoxy-6-all-trans-polyprenyl-1,4-benzoquinol. 2-Polyprenyl-6-methoxyphenol + Prephenate + Acceptor <=> 2-Methoxy-6-all-trans-polyprenyl-1,4-benzoquinol + Phenylpyruvate + CO2 + Reduced acceptor (R13440, EC 1.97.1.15). Catalysed by 2-(all-trans-polyprenyl)phenol 6-hydroxylase (prephenate) UbiU: A2G96_29750; 2-(all-trans-polyprenyl)phenol 6-hydroxylase (prephenate) UbiV: A2G96_29745.
7. 2-Methoxy-6-all-trans-polyprenyl-1,4-benzoquinol <=> 5-Methoxy-2-methyl-3-(all-trans-polyprenyl)benzene-1,4-diol. S-Adenosyl-L-methionine + 2-Methoxy-6-all-trans-polyprenyl-1,4-benzoquinol <=> S-Adenosyl-L-homocysteine + 5-Methoxy-2-methyl-3-(all-trans-polyprenyl)benzene-1,4-diol (R09737, EC 2.1.1.201). Catalysed by demethylmenaquinone methyltransferase / 2-methoxy-6-polyprenyl-1,4-benzoquinol methylase: A2G96_03335.
8. 5-Methoxy-2-methyl-3-(all-trans-polyprenyl)benzene-1,4-diol <=> 3-Demethylubiquinol. 5-Methoxy-2-methyl-3-(all-trans-polyprenyl)benzene-1,4-diol + Prephenate + Acceptor <=> 3-Demethylubiquinol + Phenylpyruvate + CO2 + Reduced acceptor (R13441, EC 1.97.1.15). Catalysed by 2-(all-trans-polyprenyl)phenol 6-hydroxylase (prephenate) UbiU: A2G96_29750; 2-(all-trans-polyprenyl)phenol 6-hydroxylase (prephenate) UbiV: A2G96_29745.
9. 3-Demethylubiquinol <=> Ubiquinol. S-Adenosyl-L-methionine + 3-Demethylubiquinol <=> S-Adenosyl-L-homocysteine + Ubiquinol (R12657, EC 2.1.1.64). Catalysed by 2-polyprenyl-6-hydroxyphenyl methylase / 3-demethylubiquinone-9 3-methyltransferase: A2G96_05040.

PreQ1 biosynthesis, GTP => 7-Aminomethyl-7-deazaguanine (module M00988, complete in this genome):
1. GTP <=> Formamidopyrimidine nucleoside triphosphate. Reaction R00428 (A2G96_28180, A2G96_17300), as in step 1 of module M00126.
2. Formamidopyrimidine nucleoside triphosphate <=> 2,5-Diaminopyrimidine nucleoside triphosphate. Reaction R05046 (A2G96_28180, A2G96_17300), as in step 2 of module M00126.
3. 2,5-Diaminopyrimidine nucleoside triphosphate <=> 2,5-Diamino-6-(5'-triphosphoryl-3',4'-trihydroxy-2'-oxopentyl)-amino-4-oxopyrimidine. Reaction R05048 (A2G96_28180, A2G96_17300), as in step 3 of module M00126.
4. 2,5-Diamino-6-(5'-triphosphoryl-3',4'-trihydroxy-2'-oxopentyl)-amino-4-oxopyrimidine <=> 7,8-Dihydroneopterin 3'-triphosphate. Reaction R04639 (A2G96_28180, A2G96_17300), as in step 4 of module M00126.
5. 7,8-Dihydroneopterin 3'-triphosphate <=> 6-Carboxy-5,6,7,8-tetrahydropterin. 7,8-Dihydroneopterin 3'-triphosphate + H2O <=> 6-Carboxy-5,6,7,8-tetrahydropterin + Acetaldehyde + Triphosphate (R09959, EC 4.1.2.50). Catalysed by 6-pyruvoyltetrahydropterin/6-carboxytetrahydropterin synthase: A2G96_12335.
6. 6-Carboxy-5,6,7,8-tetrahydropterin <=> 7-Carboxy-7-carbaguanine. 6-Carboxy-5,6,7,8-tetrahydropterin <=> 7-Carboxy-7-carbaguanine + Ammonia (R10002, EC 4.3.99.3). Catalysed by 7-carboxy-7-deazaguanine synthase: A2G96_12340.
7. 7-Carboxy-7-carbaguanine <=> 7-Cyano-7-carbaguanine. 2 ATP + Ammonia + 7-Carboxy-7-carbaguanine <=> 2 AMP + 2 Diphosphate + 7-Cyano-7-carbaguanine (R09978, EC 6.3.4.20). Catalysed by 7-cyano-7-deazaguanine synthase: A2G96_17965.
8. 7-Cyano-7-carbaguanine <=> 7-Aminomethyl-7-carbaguanine. 7-Aminomethyl-7-carbaguanine + 2 NADP+ <=> 7-Cyano-7-carbaguanine + 2 NADPH + 2 H+ (R07605, EC 1.7.1.13). Catalysed by 7-cyano-7-deazaguanine reductase: A2G96_03240.

Methylcitrate cycle (module M00982, complete in this genome):
1. Oxaloacetate + Propanoyl-CoA <=> 2-Methylcitrate. 2-Methylcitrate + CoA <=> Propanoyl-CoA + Oxaloacetate + H2O (R00931, EC 2.3.3.5). Catalysed by 2-methylcitrate synthase: A2G96_12245, A2G96_16415.
2. 2-Methylcitrate <=> 2-Methyl-trans-aconitate. 2-Methylcitrate <=> 2-Methyl-trans-aconitate + H2O (R11263, EC 4.2.1.117). Catalysed by 2-methylcitrate dehydratase (2-methyl-trans-aconitate forming): A2G96_12250.
3. 2-Methyl-trans-aconitate <=> (Z)-But-2-ene-1,2,3-tricarboxylate (R11264, EC 5.3.3.-). Catalysed by 2-methylaconitate isomerase: A2G96_12255.
4. (Z)-But-2-ene-1,2,3-tricarboxylate <=> (2S,3R)-3-Hydroxybutane-1,2,3-tricarboxylate. (2S,3R)-3-Hydroxybutane-1,2,3-tricarboxylate <=> (Z)-But-2-ene-1,2,3-tricarboxylate + H2O (R04425, EC 4.2.1.99). Catalysed by aconitate hydratase A / 2-methylisocitrate dehydratase: acnA.
5. (2S,3R)-3-Hydroxybutane-1,2,3-tricarboxylate <=> Succinate. (2S,3R)-3-Hydroxybutane-1,2,3-tricarboxylate <=> Pyruvate + Succinate (R00409, EC 4.1.3.30). Catalysed by isocitrate/methylisocitrate lyase: A2G96_14600, A2G96_21880; methylisocitrate lyase: prpB (A2G96_12240).
6. Succinate <=> Fumarate. Reaction R02164 (A2G96_16385, sdhB, A2G96_16395, A2G96_16390, A2G96_22155, A2G96_22140, A2G96_22145, A2G96_22150), as in step 8 of module M00009.
7. Fumarate <=> (S)-Malate. Reaction R01082 (A2G96_15880, A2G96_31585), as in step 9 of module M00009.
8. (S)-Malate <=> Oxaloacetate. Reaction R00342 (A2G96_16405), as in step 10 of module M00009.

Shikimate pathway, phosphoenolpyruvate + erythrose-4P => chorismate (module M00022, complete in this genome):
1. Phosphoenolpyruvate + D-Erythrose 4-phosphate <=> 2-Dehydro-3-deoxy-D-arabino-heptonate 7-phosphate. Phosphoenolpyruvate + D-Erythrose 4-phosphate + H2O <=> 2-Dehydro-3-deoxy-D-arabino-heptonate 7-phosphate + Orthophosphate (R01826, EC 2.5.1.54). Catalysed by 3-deoxy-7-phosphoheptulonate synthase: A2G96_06640.
2. 2-Dehydro-3-deoxy-D-arabino-heptonate 7-phosphate <=> 3-Dehydroquinate. 2-Dehydro-3-deoxy-D-arabino-heptonate 7-phosphate <=> 3-Dehydroquinate + Orthophosphate (R03083, EC 4.2.3.4). Catalysed by 3-dehydroquinate synthase: A2G96_21010.
3. 3-Dehydroquinate <=> 3-Dehydroshikimate. 3-Dehydroquinate <=> 3-Dehydroshikimate + H2O (R03084, EC 4.2.1.10). Catalysed by 3-dehydroquinate dehydratase II: A2G96_19700.
4. 3-Dehydroshikimate <=> Shikimate. Shikimate + NADP+ <=> 3-Dehydroshikimate + NADPH + H+ (R02413, EC 1.1.1.25). Catalysed by shikimate dehydrogenase: aroE (A2G96_19655).
5. Shikimate <=> Shikimate 3-phosphate. ATP + Shikimate <=> ADP + Shikimate 3-phosphate (R02412, EC 2.7.1.71). Catalysed by shikimate kinase: A2G96_21015.
6. Shikimate 3-phosphate <=> 5-O-(1-Carboxyvinyl)-3-phosphoshikimate. Phosphoenolpyruvate + Shikimate 3-phosphate <=> Orthophosphate + 5-O-(1-Carboxyvinyl)-3-phosphoshikimate (R03460, EC 2.5.1.19). Catalysed by 3-phosphoshikimate 1-carboxyvinyltransferase: A2G96_05080.
7. 5-O-(1-Carboxyvinyl)-3-phosphoshikimate <=> Chorismate. 5-O-(1-Carboxyvinyl)-3-phosphoshikimate <=> Chorismate + Orthophosphate (R01714, EC 4.2.3.5). Catalysed by chorismate synthase: A2G96_07265.

NAD biosynthesis, aspartate => quinolinate => NAD (module M00115, complete in this genome):
1. L-Aspartate <=> Iminoaspartate. L-Aspartate + Oxygen <=> Iminoaspartate + Hydrogen peroxide (R00481, EC 1.4.3.16). Catalysed by L-aspartate oxidase: A2G96_19035. Alternatively: L-Aspartate + NAD+ <=> Iminoaspartate + NADH + H+ (R07410, EC 1.4.1.21). Catalysed by aspartate dehydrogenase: A2G96_23645. Alternatively: L-Aspartate + NADP+ <=> Iminoaspartate + NADPH + H+ (R07407, EC 1.4.1.21). Catalysed by aspartate dehydrogenase: A2G96_23645.
2. Iminoaspartate <=> Quinolinate. Quinolinate + 2 H2O + Orthophosphate <=> Iminoaspartate + Glycerone phosphate (R04292, EC 2.5.1.72). Catalysed by quinolinate synthase: A2G96_19045.
3. Quinolinate <=> Nicotinate D-ribonucleotide. Nicotinate D-ribonucleotide + Diphosphate + CO2 <=> Quinolinate + 5-Phospho-alpha-D-ribose 1-diphosphate (R03348, EC 2.4.2.19). Catalysed by nicotinate-nucleotide pyrophosphorylase (carboxylating): A2G96_19040.
4. Nicotinate D-ribonucleotide <=> Deamino-NAD+. ATP + Nicotinate D-ribonucleotide <=> Diphosphate + Deamino-NAD+ (R03005, EC 2.7.7.18). Catalysed by nicotinate-nucleotide adenylyltransferase: A2G96_05315.
5. Deamino-NAD+ <=> NAD+. ATP + Deamino-NAD+ + L-Glutamine + H2O <=> AMP + Diphosphate + NAD+ + L-Glutamate (R00257, EC 6.3.5.1). Catalysed by NAD+ synthase (glutamine-hydrolysing): nadE (A2G96_04875).

UDP-MurNAc biosynthesis, Fru-6P => UDP-MurNAc (module M00995, complete in this genome):
1. D-Fructose 6-phosphate <=> D-Glucosamine 6-phosphate. L-Glutamine + D-Fructose 6-phosphate <=> L-Glutamate + D-Glucosamine 6-phosphate (R00768, EC 2.6.1.16). Catalysed by glutamine---fructose-6-phosphate transaminase (isomerizing): A2G96_02390, A2G96_02675.
2. D-Glucosamine 6-phosphate <=> alpha-D-Glucosamine 1-phosphate. alpha-D-Glucosamine 1-phosphate <=> D-Glucosamine 6-phosphate (R02060, EC 5.4.2.10). Catalysed by phosphoglucosamine mutase: glmM (A2G96_15610).
